A KEGG organism pathway
Organism: Anoxybacillus gonensis (Prokaryotes > Bacteria > Bacilli > Anoxybacillus)
Genes are placed on KEGG's reference pathway by orthology. The organism may not use every step.
Only part of this genome's gene assignments is listed here.

[Reaction sequence 1]
1) alpha-D-Glucose => alpha-D-Glucose 6-phosphate. ATP + alpha-D-Glucose <=> ADP + alpha-D-Glucose 6-phosphate (R01786, EC 2.7.1.2). Catalysed by glucokinase: AFK25_10080.
2) alpha-D-Glucose 6-phosphate <=> D-Fructose 6-phosphate (R13199, EC 5.3.1.9). Catalysed by glucose-6-phosphate isomerase: AFK25_12485.
3) D-Fructose 6-phosphate => D-Fructose 1,6-bisphosphate. ATP + D-Fructose 6-phosphate <=> ADP + D-Fructose 1,6-bisphosphate (R00756, EC 2.7.1.11). Catalysed by 6-phosphofructokinase 1: AFK25_11640.
4) D-Fructose 1,6-bisphosphate <=> Glycerone phosphate + D-Glyceraldehyde 3-phosphate (R01068, EC 4.1.2.13). Catalysed by fructose-bisphosphate aldolase, class II: AFK25_13970.
5) Glycerone phosphate <=> D-Glyceraldehyde 3-phosphate. D-Glyceraldehyde 3-phosphate <=> Glycerone phosphate (R01015, EC 5.3.1.1). Catalysed by triosephosphate isomerase (TIM): tpiA (AFK25_12905).
6) D-Glyceraldehyde 3-phosphate <=> 3-Phospho-D-glyceroyl phosphate. D-Glyceraldehyde 3-phosphate + Orthophosphate + NAD+ <=> 3-Phospho-D-glyceroyl phosphate + NADH + H+ (R01061, EC 1.2.1.12, 1.2.1.59). Catalysed by glyceraldehyde 3-phosphate dehydrogenase (phosphorylating): AFK25_12915; glyceraldehyde-3-phosphate dehydrogenase (NAD(P)+) (phosphorylating): AFK25_11565. Alternatively: D-Glyceraldehyde 3-phosphate + Orthophosphate + NADP+ <=> 3-Phospho-D-glyceroyl phosphate + NADPH + H+ (R01063, EC 1.2.1.59). Catalysed by glyceraldehyde-3-phosphate dehydrogenase (NAD(P)+) (phosphorylating): AFK25_11565.
7) 3-Phospho-D-glyceroyl phosphate <=> 3-Phospho-D-glycerate. ATP + 3-Phospho-D-glycerate <=> ADP + 3-Phospho-D-glyceroyl phosphate (R01512, EC 2.7.2.3). Catalysed by phosphoglycerate kinase: pgk (AFK25_12910).
8) 3-Phospho-D-glycerate <=> 2-Phospho-D-glycerate. 2-Phospho-D-glycerate <=> 3-Phospho-D-glycerate (R01518, EC 5.4.2.12). Catalysed by 2,3-bisphosphoglycerate-independent phosphoglycerate mutase: AFK25_12900.
9) 2-Phospho-D-glycerate <=> Phosphoenolpyruvate. 2-Phospho-D-glycerate <=> Phosphoenolpyruvate + H2O (R00658, EC 4.2.1.11). Catalysed by enolase 1/2/3: eno (AFK25_12895).
10) Phosphoenolpyruvate => Pyruvate. ATP + Pyruvate <=> ADP + Phosphoenolpyruvate (R00200, EC 2.7.1.40). Catalysed by pyruvate kinase: AFK25_11635.

[Reaction sequence 2 (genes listed for only part of it)]
1) 2-Oxoglutarate + Enzyme N6-(lipoyl)lysine => [Dihydrolipoyllysine-residue succinyltransferase] S-succinyldihydrolipoyllysine. Reaction R00621 then R03316 or R01700.
2) [Dihydrolipoyllysine-residue succinyltransferase] S-succinyldihydrolipoyllysine => Succinyl-CoA + Enzyme N6-(dihydrolipoyl)lysine. Reaction R02570.
3) Enzyme N6-(dihydrolipoyl)lysine => Enzyme N6-(lipoyl)lysine. Enzyme N6-(dihydrolipoyl)lysine + NAD+ <=> Enzyme N6-(lipoyl)lysine + NADH + H+ (R07618, EC 1.8.1.4). Catalysed by dihydrolipoyl dehydrogenase: AFK25_04875, AFK25_09760.
Alternative to steps 1-2: 2-Oxoglutarate <=> Succinyl-CoA. 2 Reduced ferredoxin + Succinyl-CoA + CO2 + 2 H+ <=> 2 Oxidized ferredoxin + 2-Oxoglutarate + CoA (R01197, EC 1.2.7.11, 1.2.7.3). Catalysed by 2-oxoglutarate/2-oxoacid ferredoxin oxidoreductase subunit alpha: AFK25_06755; 2-oxoglutarate/2-oxoacid ferredoxin oxidoreductase subunit beta: AFK25_06760.
4) Succinyl-CoA <=> Succinate. ATP + Succinate + CoA <=> ADP + Orthophosphate + Succinyl-CoA (R00405, EC 6.2.1.5). Catalysed by succinyl-CoA synthetase alpha subunit: AFK25_05610; succinyl-CoA synthetase beta subunit: sucC (AFK25_05605).
5) Succinate <=> Fumarate. Quinone + Succinate <=> Hydroquinone + Fumarate (R02164, EC 1.3.5.1). Catalysed by succinate dehydrogenase flavoprotein subunit: sdhA (AFK25_11245); succinate dehydrogenase iron-sulfur subunit: sdhB (AFK25_11240).
6) Fumarate <=> (S)-Malate. (S)-Malate <=> Fumarate + H2O (R01082, EC 4.2.1.2). Catalysed by fumarate hydratase, class I: AFK25_01805.
7) (S)-Malate => Oxaloacetate. (S)-Malate + NAD+ <=> Oxaloacetate + NADH + H+ (R00342, EC 1.1.1.37). Catalysed by malate dehydrogenase: AFK25_11605. Alternatively: (S)-Malate + Quinone <=> Oxaloacetate + Hydroquinone (R00361, EC 1.1.5.4). Catalysed by malate dehydrogenase (quinone): AFK25_06060.

[Reaction sequence 3]
1) D-Fructose 6-phosphate + D-Glyceraldehyde 3-phosphate <=> D-Erythrose 4-phosphate + D-Xylulose 5-phosphate (R01067, EC 2.2.1.1). Catalysed by transketolase: AFK25_06885.
2) D-Erythrose 4-phosphate + D-Fructose 6-phosphate <=> Sedoheptulose 7-phosphate + D-Glyceraldehyde 3-phosphate. Sedoheptulose 7-phosphate + D-Glyceraldehyde 3-phosphate <=> D-Erythrose 4-phosphate + D-Fructose 6-phosphate (R08575, EC 2.2.1.2). Catalysed by transaldolase: AFK25_13965.
3) Sedoheptulose 7-phosphate + D-Glyceraldehyde 3-phosphate <=> D-Ribose 5-phosphate + D-Xylulose 5-phosphate (R01641, EC 2.2.1.1). Catalysed by transketolase: AFK25_06885.
4) D-Xylulose 5-phosphate <=> D-Ribulose 5-phosphate. D-Ribulose 5-phosphate <=> D-Xylulose 5-phosphate (R01529, EC 5.1.3.1). Catalysed by ribulose-phosphate 3-epimerase: AFK25_05455.
5) D-Ribulose 5-phosphate <=> D-Ribose 5-phosphate. D-Ribose 5-phosphate <=> D-Ribulose 5-phosphate (R01056, EC 5.3.1.6). Catalysed by ribose 5-phosphate isomerase B: AFK25_13900.

[Reaction sequence 4]
1) Acetyl-CoA + Oxaloacetate <=> Citrate. Citrate + CoA <=> Acetyl-CoA + H2O + Oxaloacetate (R00351, EC 2.3.3.5). Catalysed by 2-methylcitrate synthase: AFK25_11615.
2) Citrate => cis-Aconitate. Citrate <=> cis-Aconitate + H2O (R01325, EC 4.2.1.3). Catalysed by aconitate hydratase A / 2-methylisocitrate dehydratase: AFK25_06930.
3) cis-Aconitate => Isocitrate. Isocitrate <=> cis-Aconitate + H2O (R01900, EC 4.2.1.3). Catalysed by aconitate hydratase A / 2-methylisocitrate dehydratase: AFK25_06930.
4) Isocitrate => Glyoxylate. Isocitrate <=> Succinate + Glyoxylate (R00479, EC 4.1.3.1). Catalysed by isocitrate/methylisocitrate lyase: AFK25_03015.
5) Acetyl-CoA + Glyoxylate <=> (S)-Malate. (S)-Malate + CoA <=> Acetyl-CoA + H2O + Glyoxylate (R00472, EC 2.3.3.9). Catalysed by malate synthase: AFK25_06455.
6) (S)-Malate <=> Oxaloacetate. Reaction R00342 (AFK25_11605), as in step 7 of reaction sequence 2.

[Reaction sequence 5]
1) Glycine + Lipoylprotein <=> [Protein]-S8-aminomethyldihydrolipoyllysine + CO2 (R03425, EC 1.4.4.2). Catalysed by glycine cleavage system P protein (glycine dehydrogenase) subunit 1: AFK25_09975; glycine cleavage system P protein (glycine dehydrogenase) subunit 2: AFK25_09970.
2) [Protein]-S8-aminomethyldihydrolipoyllysine + Tetrahydrofolate <=> Dihydrolipoylprotein + 5,10-Methylenetetrahydrofolate + Ammonia (R04125, EC 2.1.2.10). Catalysed by glycine cleavage system T protein (aminomethyltransferase): AFK25_09980.
3) Dihydrolipoylprotein => Lipoylprotein. Dihydrolipoylprotein + NAD+ <=> Lipoylprotein + NADH + H+ (R03815, EC 1.8.1.4). Catalysed by dihydrolipoyl dehydrogenase: AFK25_04875, AFK25_09760.
4) From the substrate of step 2: Glycine + Tetrahydrofolate => Ammonia + 5,10-Methylenetetrahydrofolate. Glycine + Tetrahydrofolate + NAD+ <=> 5,10-Methylenetetrahydrofolate + Ammonia + CO2 + NADH + H+ (R01221, EC 1.4.1.27). Catalysed by glycine cleavage system P protein (glycine dehydrogenase) subunit 1: AFK25_09975; glycine cleavage system P protein (glycine dehydrogenase) subunit 2: AFK25_09970; dihydrolipoyl dehydrogenase: AFK25_04875, AFK25_09760; glycine cleavage system T protein (aminomethyltransferase): AFK25_09980.

[Reaction sequence 6]
1) Oxaloacetate + Acetyl-CoA <=> Citrate. Reaction R00351 (AFK25_11615), as in step 1 of reaction sequence 4.
2) Citrate => Isocitrate. Reaction R01325 (AFK25_06930), as in step 2 of reaction sequence 4. Then: Reaction R01900 (AFK25_06930), as in step 3 of reaction sequence 4. Alternatively: Citrate <=> Isocitrate (R01324, EC 4.2.1.3). Catalysed by aconitate hydratase A / 2-methylisocitrate dehydratase: AFK25_06930.
3) Isocitrate => 2-Oxoglutarate. Isocitrate + NADP+ <=> Oxalosuccinate + NADPH + H+ (R01899, EC 1.1.1.42). Catalysed by isocitrate dehydrogenase: AFK25_11610. Then: Oxalosuccinate <=> 2-Oxoglutarate + CO2 (R00268, EC 1.1.1.42). Catalysed by isocitrate dehydrogenase: AFK25_11610. Alternatively: Isocitrate + NADP+ <=> 2-Oxoglutarate + CO2 + NADPH + H+ (R00267, EC 1.1.1.42). Catalysed by isocitrate dehydrogenase: AFK25_11610.

[Reaction sequence 7]
1) L-Serine => O-Acetyl-L-serine. L-Serine + Acetyl-CoA <=> O-Acetyl-L-serine + CoA (R00586, EC 2.3.1.30). Catalysed by serine O-acetyltransferase: AFK25_00495.
2) O-Acetyl-L-serine + Hydrogen sulfide => L-Cysteine. O-Acetyl-L-serine + Hydrogen sulfide <=> L-Cysteine + Acetate (R00897, EC 2.5.1.47). Catalysed by cysteine synthase: AFK25_00390, AFK25_06685.

[Reaction sequence 8]
1) Acetyl-CoA <=> Acetyl phosphate. Acetyl-CoA + Orthophosphate <=> CoA + Acetyl phosphate (R00230, EC 2.3.1.8). Catalysed by phosphate acetyltransferase: eutD (AFK25_14115).
2) Acetyl phosphate <=> Acetate. ATP + Acetate <=> ADP + Acetyl phosphate (R00315, EC 2.7.2.1). Catalysed by acetate kinase: AFK25_11730.

[Reaction sequence 9 (genes listed for only part of it)]
1) CO2 + D-Ribulose 1,5-bisphosphate => 3-Phospho-D-glycerate. Reaction R00024.
2) 3-Phospho-D-glycerate <=> 3-Phospho-D-glyceroyl phosphate. Reaction R01512 (pgk), as in step 7 of reaction sequence 1.
3) 3-Phospho-D-glyceroyl phosphate <=> D-Glyceraldehyde 3-phosphate. Reaction R01061 (AFK25_12915, AFK25_11565), as in step 6 of reaction sequence 1. Alternatively: Reaction R01063 (AFK25_11565), as in step 6 of reaction sequence 1.
4) D-Glyceraldehyde 3-phosphate <=> Glycerone phosphate. Reaction R01015 (tpiA), as in step 5 of reaction sequence 1.
5) D-Glyceraldehyde 3-phosphate + Glycerone phosphate <=> D-Fructose 1,6-bisphosphate. Reaction R01068 (AFK25_13970), as in step 4 of reaction sequence 1.
6) D-Fructose 1,6-bisphosphate => D-Fructose 6-phosphate. D-Fructose 1,6-bisphosphate + H2O <=> D-Fructose 6-phosphate + Orthophosphate (R00762, EC 3.1.3.11). Catalysed by fructose-1,6-bisphosphatase II: glpX (AFK25_13955).
7) D-Fructose 6-phosphate + D-Glyceraldehyde 3-phosphate <=> D-Erythrose 4-phosphate + D-Xylulose 5-phosphate. Reaction R01067 (AFK25_06885), as in step 1 of reaction sequence 3.
8) D-Erythrose 4-phosphate + Glycerone phosphate => Sedoheptulose 1,7-bisphosphate. Sedoheptulose 1,7-bisphosphate <=> Glycerone phosphate + D-Erythrose 4-phosphate (R01829, EC 4.1.2.13). Catalysed by fructose-bisphosphate aldolase, class II: AFK25_13970.
9) From the product of step 7: D-Erythrose 4-phosphate + D-Fructose 6-phosphate <=> Sedoheptulose 7-phosphate + D-Glyceraldehyde 3-phosphate. Reaction R08575 (AFK25_13965), as in step 2 of reaction sequence 3.
10) From the product of step 8: Sedoheptulose 1,7-bisphosphate => Sedoheptulose 7-phosphate. Reaction R01845.
11) Sedoheptulose 7-phosphate + D-Glyceraldehyde 3-phosphate <=> D-Ribose 5-phosphate + D-Xylulose 5-phosphate. Reaction R01641 (AFK25_06885), as in step 3 of reaction sequence 3.
12) D-Ribose 5-phosphate <=> D-Ribulose 5-phosphate. Reaction R01056 (AFK25_13900), as in step 5 of reaction sequence 3.
13) From the product of step 11: D-Xylulose 5-phosphate <=> D-Ribulose 5-phosphate. Reaction R01529 (AFK25_05455), as in step 4 of reaction sequence 3.
14) D-Ribulose 5-phosphate => D-Ribulose 1,5-bisphosphate. Reaction R01523.

[Reaction sequence 10 (genes listed for only part of it)]
1) beta-D-Glucose 6-phosphate => D-Glucono-1,5-lactone 6-phosphate. beta-D-Glucose 6-phosphate + NADP+ <=> D-Glucono-1,5-lactone 6-phosphate + NADPH + H+ (R02736, EC 1.1.1.363, 1.1.1.49). Catalysed by glucose-6-phosphate 1-dehydrogenase: AFK25_09685. Alternatively: beta-D-Glucose 6-phosphate + NAD+ <=> D-Glucono-1,5-lactone 6-phosphate + NADH + H+ (R10907, EC 1.1.1.363). Catalysed by glucose-6-phosphate 1-dehydrogenase: AFK25_09685.
2) D-Glucono-1,5-lactone 6-phosphate => 6-Phospho-D-gluconate. Reaction R02035.
3) 6-Phospho-D-gluconate => D-Ribulose 5-phosphate. 6-Phospho-D-gluconate + NADP+ <=> D-Ribulose 5-phosphate + CO2 + NADPH + H+ (R01528, EC 1.1.1.44). Catalysed by 6-phosphogluconate dehydrogenase: AFK25_09695. Alternatively: 6-Phospho-D-gluconate + NAD+ <=> D-Ribulose 5-phosphate + CO2 + NADH + H+ (R10221, EC 1.1.1.343). Catalysed by 6-phosphogluconate dehydrogenase: AFK25_09695.
4) D-Ribulose 5-phosphate <=> D-Xylulose 5-phosphate. Reaction R01529 (AFK25_05455), as in step 4 of reaction sequence 3.
5) From the product of step 3: D-Ribulose 5-phosphate <=> D-Ribose 5-phosphate. Reaction R01056 (AFK25_13900), as in step 5 of reaction sequence 3.
6) D-Ribose 5-phosphate + D-Xylulose 5-phosphate <=> Sedoheptulose 7-phosphate + D-Glyceraldehyde 3-phosphate. Reaction R01641 (AFK25_06885), as in step 3 of reaction sequence 3.
7) Sedoheptulose 7-phosphate + D-Glyceraldehyde 3-phosphate <=> D-Erythrose 4-phosphate + D-Fructose 6-phosphate. Reaction R08575 (AFK25_13965), as in step 2 of reaction sequence 3.
8) D-Erythrose 4-phosphate + D-Xylulose 5-phosphate <=> D-Fructose 6-phosphate + D-Glyceraldehyde 3-phosphate. Reaction R01067 (AFK25_06885), as in step 1 of reaction sequence 3.
9) D-Fructose 6-phosphate <=> alpha-D-Glucose 6-phosphate. Reaction R13199 (AFK25_12485), as in step 2 of reaction sequence 1.
10) alpha-D-Glucose 6-phosphate <=> beta-D-Glucose 6-phosphate (R02739, EC 5.3.1.9). Catalysed by glucose-6-phosphate isomerase: AFK25_12485.

[Reaction sequence 11 (genes listed for only part of it)]
1) Acetyl-CoA <=> Pyruvate. 2 Reduced ferredoxin + Acetyl-CoA + CO2 + 2 H+ <=> 2 Oxidized ferredoxin + Pyruvate + CoA (R01196, EC 1.2.7.1, 1.2.7.11). Catalysed by pyruvate ferredoxin oxidoreductase alpha subunit: AFK25_07875; pyruvate ferredoxin oxidoreductase gamma subunit: AFK25_07880; 2-oxoglutarate/2-oxoacid ferredoxin oxidoreductase subunit alpha: AFK25_06755; 2-oxoglutarate/2-oxoacid ferredoxin oxidoreductase subunit beta: AFK25_06760.
2) Pyruvate => Phosphoenolpyruvate. Reaction R00199 or R00206.
3) Phosphoenolpyruvate => Oxaloacetate. Reaction R00345.
Alternative to steps 2-3: Pyruvate => Oxaloacetate. ATP + Pyruvate + HCO3- <=> ADP + Orthophosphate + Oxaloacetate (R00344, EC 6.4.1.1). Catalysed by pyruvate carboxylase: AFK25_05000.
4) Oxaloacetate <=> (S)-Malate. Reaction R00342 (AFK25_11605), as in step 7 of reaction sequence 2.
5) (S)-Malate <=> Fumarate. Reaction R01082 (AFK25_01805), as in step 6 of reaction sequence 2.
6) Fumarate <=> Succinate. Reaction R02164 (sdhA, sdhB), as in step 5 of reaction sequence 2.
7) Succinate <=> Succinyl-CoA. Reaction R00405 (AFK25_05610, sucC), as in step 4 of reaction sequence 2.
8) Succinyl-CoA <=> 2-Oxoglutarate. Reaction R01197 (AFK25_06755, AFK25_06760), as in the alternative to steps 1-2 of reaction sequence 2.
9) 2-Oxoglutarate <=> Isocitrate. Reaction R00267 (AFK25_11610), as in step 3 of reaction sequence 6.
10) Isocitrate => cis-Aconitate. Reaction R01900 (AFK25_06930), as in step 3 of reaction sequence 4.
11) cis-Aconitate => Citrate. Reaction R01325 (AFK25_06930), as in step 2 of reaction sequence 4.
12) Citrate => (3S)-Citryl-CoA. Reaction R01322.
13) (3S)-Citryl-CoA => Oxaloacetate + Acetyl-CoA. Reaction R00354.

[Reaction sequence 12]
1) Propanoyl-CoA => (S)-Methylmalonyl-CoA. ATP + Propanoyl-CoA + HCO3- <=> ADP + Orthophosphate + (S)-Methylmalonyl-CoA (R01859, EC 6.4.1.3). Catalysed by propionyl-CoA carboxylase beta subunit: AFK25_09710.
2) (S)-Methylmalonyl-CoA => (R)-Methylmalonyl-CoA. (R)-Methylmalonyl-CoA <=> (S)-Methylmalonyl-CoA (R02765, EC 5.1.99.1). Catalysed by methylmalonyl-CoA/ethylmalonyl-CoA epimerase: AFK25_09715.
3) (R)-Methylmalonyl-CoA <=> Succinyl-CoA (R00833, EC 5.4.99.2). Catalysed by methylmalonyl-CoA mutase: AFK25_09735, AFK25_09740.

[Reaction sequence 13 (genes listed for only part of it)]
1) 3-Phospho-D-glycerate => 3-Phosphonooxypyruvate. 3-Phospho-D-glycerate + NAD+ <=> 3-Phosphonooxypyruvate + NADH + H+ (R01513, EC 1.1.1.95). Catalysed by D-3-phosphoglycerate dehydrogenase / 2-oxoglutarate reductase: AFK25_09145.
2) 3-Phosphonooxypyruvate => O-Phospho-L-serine. O-Phospho-L-serine + 2-Oxoglutarate <=> 3-Phosphonooxypyruvate + L-Glutamate (R04173, EC 2.6.1.52). Catalysed by phosphoserine aminotransferase: AFK25_02805.
3) O-Phospho-L-serine => L-Serine. Reaction R00582.

[Further reactions]
Acetyl-CoA => Malonyl-CoA. ATP + Acetyl-CoA + HCO3- <=> ADP + Orthophosphate + Malonyl-CoA (R00742, EC 6.4.1.2). Catalysed by acetyl-CoA carboxylase, biotin carboxylase subunit: AFK25_01015, AFK25_09855; acetyl-CoA carboxylase carboxyl transferase subunit alpha: AFK25_11645; acetyl-CoA carboxylase carboxyl transferase subunit beta: AFK25_11650.
Crotonoyl-CoA <=> (S)-3-Hydroxybutanoyl-CoA. (S)-3-Hydroxybutanoyl-CoA <=> Crotonoyl-CoA + H2O (R03026, EC 4.2.1.150). Catalysed by short-chain-enoyl-CoA hydratase: AFK25_01030.
(S)-3-Hydroxybutanoyl-CoA <=> Acetoacetyl-CoA. (S)-3-Hydroxybutanoyl-CoA + NAD+ <=> Acetoacetyl-CoA + NADH + H+ (R01975, EC 1.1.1.35). Catalysed by 3-hydroxyacyl-CoA dehydrogenase: AFK25_12810.
Acetoacetyl-CoA <=> Acetyl-CoA. 2 Acetyl-CoA <=> CoA + Acetoacetyl-CoA (R00238, EC 2.3.1.9). Catalysed by acetyl-CoA C-acetyltransferase: AFK25_14020.
(2S)-Ethylmalonyl-CoA <=> (2R)-Ethylmalonyl-CoA (R09979, EC 5.1.99.1). Catalysed by methylmalonyl-CoA/ethylmalonyl-CoA epimerase: AFK25_09715.
Glycine => L-Serine. 5,10-Methylenetetrahydrofolate + Glycine + H2O <=> Tetrahydrofolate + L-Serine (R00945, EC 2.1.2.1). Catalysed by glycine hydroxymethyltransferase: AFK25_13890.
(S)-Malate <=> Pyruvate. (S)-Malate + NAD+ <=> Pyruvate + CO2 + NADH + H+ (R00214, EC 1.1.1.38). Catalysed by malate dehydrogenase (oxaloacetate-decarboxylating): AFK25_04190, AFK25_11660.
Acetate => Acetyl-CoA. ATP + Acetate + CoA <=> AMP + Diphosphate + Acetyl-CoA (R00235, EC 6.2.1.1). Catalysed by acetyl-CoA synthetase: AFK25_11795, AFK25_11855.
Formate + Tetrahydrofolate => 10-Formyltetrahydrofolate. Tetrahydrofolate + Formate + ATP <=> ADP + Orthophosphate + 10-Formyltetrahydrofolate (R00943, EC 6.3.4.3). Catalysed by formate--tetrahydrofolate ligase: AFK25_06395.
10-Formyltetrahydrofolate => 5,10-Methenyltetrahydrofolate. 5,10-Methenyltetrahydrofolate + H2O <=> 10-Formyltetrahydrofolate + H+ (R01655, EC 3.5.4.9). Catalysed by methylenetetrahydrofolate dehydrogenase (NADP+) / methenyltetrahydrofolate cyclohydrolase: AFK25_09840.
5,10-Methenyltetrahydrofolate => 5,10-Methylenetetrahydrofolate. 5,10-Methylenetetrahydrofolate + NADP+ <=> 5,10-Methenyltetrahydrofolate + NADPH (R01220, EC 1.5.1.5). Catalysed by methylenetetrahydrofolate dehydrogenase (NADP+) / methenyltetrahydrofolate cyclohydrolase: AFK25_09840.
Propanoyl-CoA => Propenoyl-CoA. Electron-transferring flavoprotein + Propanoyl-CoA <=> Reduced electron-transferring flavoprotein + Propenoyl-CoA (R04432, EC 1.3.8.1). Catalysed by butyryl-CoA dehydrogenase: AFK25_14005.
Oxaloacetate => Phosphoenolpyruvate. ATP + Oxaloacetate <=> ADP + Phosphoenolpyruvate + CO2 (R00341, EC 4.1.1.49). Catalysed by phosphoenolpyruvate carboxykinase (ATP): AFK25_12095.
D-Ribose 5-phosphate <=> 5-Phospho-alpha-D-ribose 1-diphosphate. ATP + D-Ribose 5-phosphate <=> AMP + 5-Phospho-alpha-D-ribose 1-diphosphate (R01049, EC 2.7.6.1). Catalysed by ribose-phosphate pyrophosphokinase: AFK25_00275.
(Z)-But-2-ene-1,2,3-tricarboxylate <=> (2S,3R)-3-Hydroxybutane-1,2,3-tricarboxylate. (2S,3R)-3-Hydroxybutane-1,2,3-tricarboxylate <=> (Z)-But-2-ene-1,2,3-tricarboxylate + H2O (R04425, EC 4.2.1.99). Catalysed by aconitate hydratase A / 2-methylisocitrate dehydratase: AFK25_06930.
Pyruvate => Acetyl-CoA. Pyruvate + CoA + NAD+ <=> Acetyl-CoA + CO2 + NADH + H+ (R00209, EC 1.2.1.104). Catalysed by pyruvate dehydrogenase E1 component subunit alpha: AFK25_04860; pyruvate dehydrogenase E1 component subunit beta: AFK25_04865; dihydrolipoyl dehydrogenase: AFK25_04875, AFK25_09760; pyruvate dehydrogenase E2 component (dihydrolipoyllysine-residue acetyltransferase): AFK25_04870.
Butanoyl-CoA => Crotonoyl-CoA. Butanoyl-CoA + FAD <=> FADH2 + Crotonoyl-CoA (R01175, EC 1.3.8.1). Catalysed by butyryl-CoA dehydrogenase: AFK25_14005.
(S)-3-Hydroxybutanoyl-CoA <=> Acetoacetyl-CoA. (S)-3-Hydroxybutanoyl-CoA + NADP+ <=> Acetoacetyl-CoA + NADPH + H+ (R01976, EC 1.1.1.157). Catalysed by 3-hydroxybutyryl-CoA dehydrogenase: AFK25_06830, AFK25_14015.
2-Oxoglutarate => Succinyl-CoA. 2-Oxoglutarate + CoA + NAD+ <=> Succinyl-CoA + CO2 + NADH + H+ (R08549, EC 1.2.1.105). Catalysed by dihydrolipoyl dehydrogenase: AFK25_04875, AFK25_09760.
alpha-D-Glucose 6-phosphate <=> beta-D-Fructose 6-phosphate (R02740, EC 5.3.1.9). Catalysed by glucose-6-phosphate isomerase: AFK25_12485.
L-Serine => Ammonia + Pyruvate. L-Serine <=> Pyruvate + Ammonia (R00220, EC 4.3.1.17, 4.3.1.19). Catalysed by L-serine dehydratase: AFK25_05485, AFK25_05490; threonine dehydratase: AFK25_07170, AFK25_07545.
D-Gluconic acid => 6-Phospho-D-gluconate. ATP + D-Gluconic acid <=> ADP + 6-Phospho-D-gluconate (R01737, EC 2.7.1.12). Catalysed by gluconokinase: AFK25_13665.

Name of this pathway: Carbon metabolism - Anoxybacillus gonensis
KEGG pathway agn01200
Class: Pathway map

[Modules complete in this genome]
Cysteine biosynthesis, serine => cysteine (M00021)
Citrate cycle, first carbon oxidation, oxaloacetate => 2-oxoglutarate (M00010)
Citrate cycle, second carbon oxidation, 2-oxoglutarate => oxaloacetate (M00011)
Glyoxylate cycle (M00012)
Glycolysis, core module involving three-carbon compounds (M00002)
PRPP biosynthesis, ribose-5P => PRPP (M00005)
Glycolysis (Embden-Meyerhof pathway), glucose => pyruvate (M00001)
Pentose phosphate pathway, non-oxidative phase, fructose-6P => ribose-5P (M00007)
Glycine cleavage system (M00621)
Phosphate acetyltransferase-acetate kinase pathway, acetyl-CoA => acetate (M00579)
Pyruvate oxidation, pyruvate => acetyl-CoA (M00307)
